iHsaEC21_CLEAN_with_HMPV_VBOF (MSBIDynamics/HMPV-Host-VBOF): genome-scale metabolic model of an organism or community that the file does not name
File iHsaEC21_CLEAN_with_HMPV_VBOF.xml in the GitHub repository MSBIDynamics/HMPV-Host-VBOF.

The model has 3614 reactions, 4052 metabolites and 4483 genes. Metabolites by compartment: CCO-CYTOSOL 3271, CCO-MIT-LUM 246, CCO-EXTRACELLULAR 216, CCO-ER 74, CCO-PEROX-LUM 64, CCO-OUT 36, nucleus 35, CCO-IN 32, CCI-MIT-LUM-AN 24, compartment l 23, CCO-MIT-IMEM 11, CCO-GOLGI-LUM 11, CCO-PM-BAC-NEG 7, CCO-PM-ANIMAL 2.
The model file names no subsystems; reactions are grouped by the subsystem or pathway that their identifiers have in BiGG, VMH, KEGG or MetaCyc, so a group may be only a fragment of its pathway.

Subsystems (reactions, genes):
- Reactions with no subsystem: 889, 2124
- Transport, extracellular: 136, 102
- Transport: 98, 331
- Exchange and demand reactions: 83, 0
- Carnitine shuttle: 76, 5
- Exchange/demand reaction: 61, 0
- Nucleotides: 52, 19
- Inositol phosphate metabolism: 48, 78
- Nucleotide Salvage Pathway: 42, 60
- Purine metabolism: 41, 132
- Arginine and proline metabolism: 38, 38
- superpathway of glycosphingolipids biosynthesis: 35, 28
- Glycerophospholipid metabolism: 33, 66
- Transport, Peroxisomal: 33, 0
- Transport, Endoplasmic Reticular: 31, 4
- Steroid biosynthesis: 30, 24
- Transport, Mitochondrial: 30, 22
- Fatty acid oxidation: 29, 6
- Glycolysis / Gluconeogenesis: 28, 62
- Tyrosine metabolism: 28, 33
- palmitate biosynthesis I (type I fatty acid synthase): 27, 1
- Fatty acid activation: 27, 8
- N-Glycan biosynthesis: 22, 17
- Glycine, serine and threonine metabolism: 22, 26
- Fatty acid elongation: 22, 7
- Sphingolipid metabolism: 22, 25
- Aminoacyl-tRNA biosynthesis: 22, 86
- Valine, leucine, and isoleucine metabolism: 22, 26
- Fructose and mannose metabolism: 20, 29
- ultra-long-chain fatty acid biosynthesis: 20, 9
- Cholesterol metabolism: 20, 14
- Porphyrin and chlorophyll metabolism: 19, 31
- Pyrimidine metabolism: 19, 29
- Pyruvate metabolism: 18, 30
- Ac/N-end rule pathway: 18, 11
- Primary bile acid biosynthesis: 17, 21
- Starch and sucrose metabolism: 16, 26
- Tryptophan metabolism: 16, 21
- protein N-glycosylation processing phase (plants and animals): 16, 6
- Pentose and glucuronate interconversions: 15, 47
- Purine and Pyrimidine Biosynthesis: 15, 14
- Alternate Carbon Metabolism: 15, 34
- very long chain fatty acid biosynthesis II: 14, 8
- R Group Synthesis: 14, 0
- Transport, Nuclear: 14, 0
- Cofactor and Prosthetic Group Biosynthesis: 14, 13
- Pentose phosphate pathway: 13, 12
- Citric Acid Cycle: 13, 20
- Lysine degradation: 12, 16
- hydroxylated fatty acid biosynthesis (plants): 12, 8
- heparan sulfate biosynthesis (late stages): 12, 22
- Glutathione metabolism: 12, 43
- Urea cycle/amino group metabolism: 12, 10
- Steroid hormone biosynthesis: 11, 22
- Ubiquinone and other terpenoid-quinone biosynthesis: 11, 6
- anandamide biosynthesis I: 11, 36
- palmitate biosynthesis I (animals and fungi): 11, 3
- Arg/N-end rule pathway (eukaryotic): 11, 12
- N-Glycan Degradation: 11, 10
- Histidine metabolism: 10, 17
- Glyoxylate and dicarboxylate metabolism: 10, 21
- superpathway of steroid hormone biosynthesis: 10, 8
- Galactose metabolism: 10, 17
- Transport, Lysosomal: 10, 23
- Steroid Metabolism: 10, 8
- Fatty acid oxidation, peroxisome: 10, 4
- VITAMIN A METABOLISM: 10, 10
- Phenylalanine metabolism: 9, 16
- Arachidonic acid metabolism: 9, 11
- Cysteine and methionine metabolism: 9, 12
- cholesterol biosynthesis II (via 24,25-dihydrolanosterol): 9, 5
- thyroid hormone metabolism II (via conjugation and/or degradation): 9, 13
- One carbon pool by folate: 9, 12
- protein ubiquitination: 9, 65
- complex N-linked glycan biosynthesis (vertebrates): 9, 15
- Cysteine Metabolism: 9, 7
- inositol diphosphates biosynthesis: 8, 6
- terminal O-glycans residues modification (via type 2 precursor disaccharide): 8, 13
- Glycerolipid metabolism: 8, 47
- Folate Metabolism: 8, 15
- superpathway of fatty acid biosynthesis II (plant): 7, 4
- fatty acid beta-oxidation I: 7, 20
- ABH and Lewis epitopes biosynthesis from type 2 precursor disaccharide: 7, 9
- ABH and Lewis epitopes biosynthesis from type 1 precursor disaccharide: 7, 4
- Glutamate metabolism: 7, 10
- Triacylglycerol Synthesis: 7, 14
- Retinol metabolism: 6, 20
- jasmonic acid biosynthesis: 6, 4
- aspirin triggered resolvin D biosynthesis: 6, 7
- (4Z,7Z,10Z,13Z,16Z)-docosapentaenoate biosynthesis (6-desaturase): 6, 5
- docosahexaenoate biosynthesis III (6-desaturase, mammals): 6, 7
- arachidonate metabolites biosynthesis: 6, 5
- oleate beta-oxidation: 6, 3
- molybdenum cofactor biosynthesis: 6, 4
- ubiquinol-10 biosynthesis (prokaryotic): 6, 4
- nicotine degradation V: 6, 16
- Ether lipid metabolism: 6, 11
- phytate degradation II: 6, 1
- Propanoate metabolism: 6, 12
- Aminosugar metabolism: 6, 7
- NAD Metabolism: 6, 6
- lipoxin biosynthesis: 5, 2
- resolvin D biosynthesis: 5, 2
- icosapentaenoate biosynthesis I (lower eukaryotes): 5, 7
- nicotine degradation IV: 5, 23
- Carotenoid biosynthesis: 5, 1
- Amino sugar and nucleotide sugar metabolism: 5, 11
- thyroid hormone biosynthesis: 5, 2
- cobalamin salvage (eukaryotic): 5, 4
- Chlorocyclohexane and chlorobenzene degradation: 5, 8
- 2-arachidonoylglycerol biosynthesis: 5, 30
- beta-Alanine metabolism: 5, 10
- Butanoate metabolism: 5, 25
- melatonin degradation I: 5, 21
- retinol biosynthesis: 5, 12
- Alanine, aspartate and glutamate metabolism: 5, 6
- fatty acid alpha-oxidation III: 5, 26
- fatty acid alpha-oxidation II: 5, 27
- alpha-dystroglycan glycosylation: 5, 5
- tRNA-uridine 2-thiolation (cytoplasmic): 5, 5
- tRNA methylation (yeast): 5, 8
- glycogen degradation I: 5, 4
- arsenate detoxification I (glutaredoxin): 5, 3
- tRNA processing: 5, 68
- Citrate cycle (TCA cycle): 5, 12
- procollagen hydroxylation and glycosylation: 5, 17
- mucin core 1 and core 2 O-glycosylation: 5, 32
- Alanine and Aspartate Metabolism: 5, 6
- Oxidative Phosphorylation: 5, 47
- ROS Detoxification: 5, 3
- sciadonate biosynthesis: 4, 5
- poly-hydroxy fatty acids biosynthesis: 4, 4
- (9Z)-tricosene biosynthesis: 4, 3
- aspirin triggered resolvin E biosynthesis: 4, 8
- superpathway of cholesterol degradation I (cholesterol oxidase): 4, 13
- docosahexaenoate biosynthesis I (lower eukaryotes): 4, 8
- arachidonate biosynthesis I (6-desaturase, lower eukaryotes): 4, 6
- Lipoic acid metabolism: 4, 4
- phytate degradation I: 4, 2
- aerobic respiration I (cytochrome c): 4, 82
- hydrogen sulfide biosynthesis II (mammalian): 4, 3
- cholesterol biosynthesis (plants, early side-chain reductase): 4, 3
- serotonin degradation: 4, 17
- wybutosine biosynthesis: 4, 3
- Ascorbate and aldarate metabolism: 4, 4
- Sulfur metabolism: 4, 6
- glycogen degradation II: 4, 3
- sphingolipid biosynthesis (plants): 4, 4
- plasmalogen degradation: 4, 8
- anandamide biosynthesis II: 4, 12
- palmitoyl ethanolamide biosynthesis: 4, 15
- plasmalogen biosynthesis: 4, 8
- glycosaminoglycan-protein linkage region biosynthesis: 4, 7
- Glycosphingolipid biosynthesis - ganglio series: 4, 9
- chondroitin sulfate biosynthesis (late stages): 4, 9
- hypusine biosynthesis: 4, 2
- Selenocompound metabolism: 4, 6
- sterol:steryl ester interconversion (yeast): 4, 5
- protein N-glycosylation processing phase (yeast): 4, 4
- phytol degradation: 4, 23
- Pyrimidine catabolism: 4, 5
- Bile Acid Biosynthesis: 4, 4
- Fatty acid synthesis: 4, 5
- Cell Envelope Biosynthesis: 4, 7
- Glycine and Serine Metabolism: 4, 5
- Hyaluronan metabolism: 4, 6
- C5-Branched dibasic acid metabolism: 4, 3
- Biosynthesis of unsaturated fatty acids: 3, 6
- Vitamin B6 metabolism: 3, 2
- Folate biosynthesis: 3, 3
- Terpenoid backbone biosynthesis: 3, 6
- 4-hydroxy-2-nonenal detoxification: 3, 13
- phospholipid remodeling (phosphatidylethanolamine, yeast): 3, 17
- monoacylglycerol metabolism (yeast): 3, 6
- stigma estolide biosynthesis: 3, 15
- sporopollenin precursors biosynthesis: 3, 19
- luteolin triglucuronide degradation: 3, 9
- superpathway of adenosylcobalamin salvage from cobinamide I: 3, 7
- plant sterol biosynthesis: 3, 2
- thyroid hormone metabolism I (via deiodination): 3, 2
- Toluene degradation: 3, 8
- Taurine and hypotaurine metabolism: 3, 4
- cholesterol biosynthesis I: 3, 1
- ergosterol biosynthesis II: 3, 3
- superpathway of ergosterol biosynthesis I: 3, 3
- spermine and spermidine degradation I: 3, 5
- unsaturated, even numbered fatty acid beta-oxidation: 3, 5
- superpathway of phospholipid biosynthesis I (bacteria): 3, 10
- superpathway of purine nucleotides de novo biosynthesis II: 3, 3
- protein O-mannosylation III (mammals, core M3): 3, 3
- chondroitin biosynthesis: 3, 6
- mRNA capping I: 3, 2
- sphingolipid biosynthesis (mammals): 3, 10
- glycogen biosynthesis II (from UDP-D-Glucose): 3, 3
- glutathione-mediated detoxification I: 3, 3
- acylceramide biosynthesis and processing: 3, 10
- superpathway NAD/NADP-NADH/NADPH interconversion (yeast): 3, 57
- very long chain fatty acid biosynthesis I: 3, 6
- sphingolipid biosynthesis (yeast): 3, 4
- lipoate biosynthesis and incorporation (yeast): 3, 1
- [2Fe-2S] iron-sulfur cluster biosynthesis: 3, 2
- dermatan sulfate biosynthesis (late stages): 3, 3
- Aminobenzoate degradation: 3, 4
- protein NEDDylation: 3, 6
- heme degradation I: 3, 11
- Nicotinate and nicotinamide metabolism: 3, 3
- phosphatidate biosynthesis (yeast): 3, 7
- xyloglucan degradation II (exoglucanase): 3, 1
- Fatty Acid Metabolism: 3, 3
- Methylglyoxal Metabolism: 3, 4
- suberin monomers biosynthesis: 2, 18
- carotenoid cleavage: 2, 2
- icosapentaenoate biosynthesis V (8-desaturase, lower eukaryotes): 2, 2
- 15-epi-lipoxin biosynthesis: 2, 1
- bile acid biosynthesis, neutral pathway: 2, 7
- oleate beta-oxidation (thioesterase-dependent, yeast): 2, 3
- secologanin and strictosidine biosynthesis: 2, 4
- L-phenylalanine degradation I (aerobic): 2, 3
- aspirin-triggered lipoxin biosynthesis: 2, 2
- icosapentaenoate biosynthesis II (6-desaturase, mammals): 2, 2
- L-lysine degradation V: 2, 2
- superpathway of methylglyoxal degradation: 2, 3
- L-tryptophan degradation V (side chain pathway): 2, 3
- ophthalmate biosynthesis: 2, 3
- Valine, leucine and isoleucine degradation: 2, 2
- phospholipid remodeling (phosphatidylcholine, yeast): 2, 9
- D-myo-inositol-5-phosphate metabolism: 2, 4
- formate to nitrite electron transfer: 2, 1
- thyronamine and iodothyronamine metabolism: 2, 2
- ubiquinol-10 biosynthesis (eukaryotic): 2, 2
- ubiquinol-7 biosynthesis (prokaryotic): 2, 2
- gliotoxin biosynthesis: 2, 9
- 2,5-xylenol and 3,5-xylenol degradation: 2, 4
- noradrenaline and adrenaline degradation: 2, 6
- L-phenylalanine degradation V: 2, 2
- cholesterol biosynthesis III (via desmosterol): 2, 2
- 8-oxo-(d)GTP detoxification II: 2, 1
- anhydromuropeptides recycling II: 2, 4
- sulfide oxidation IV (metazoa): 2, 4
- starch biosynthesis: 2, 1
- fatty acid beta-oxidation V (unsaturated, odd number, di-isomerase-dependent): 2, 3
- ricinoleate biosynthesis: 2, 5
- 3-phosphoinositide degradation: 2, 4
- tRNA splicing I: 2, 5
- diphthamide biosynthesis I (archaea): 2, 3
- bryostatin biosynthesis: 2, 1
- pederin biosynthesis: 2, 1
- fatty acid biosynthesis initiation (type I): 2, 1
- guaiacol biosynthesis: 2, 3
- chitin degradation I (archaea): 2, 3
- superpathway of fatty acid biosynthesis initiation (E. coli): 2, 4
- Nitrogen metabolism: 2, 18
- phosphate acquisition: 2, 12
- phospholipases: 2, 28
- vitamin K-epoxide cycle: 2, 3
- sphingosine and sphingosine-1-phosphate metabolism: 2, 6
- oleate biosynthesis III (cyanobacteria): 2, 6
- protein SAMPylation and SAMP-mediated thiolation: 2, 2
- Triacylglycerol degradation: 2, 2
- tRNA-uridine 2-thiolation (mammalian mitochondria): 2, 3
- oleandomycin activation/inactivation: 2, 4
- 2-oxoglutarate decarboxylation to succinyl-CoA: 2, 2
- biotin-carboxyl carrier protein assembly: 2, 1
- protein O-[N-acetyl]-glucosylation: 2, 2
- 5-oxo-L-proline metabolism: 2, 2
- Rapoport-Luebering glycolytic shunt: 2, 3
- superpathway of acetyl-CoA biosynthesis: 2, 4
- acetone degradation I (to methylglyoxal): 2, 5
- methylsalicylate degradation: 2, 5
- Fatty acid biosynthesis: 2, 3
- adenosylcobalamin salvage from cobalamin: 2, 1
- retinoate biosynthesis I: 2, 5
- Pantothenate and CoA biosynthesis: 2, 4
- Methane metabolism: 2, 2
- superpathway of pyrimidine deoxyribonucleotides de novo biosynthesis (E. coli): 2, 2
- 2-oxoisovalerate decarboxylation to isobutanoyl-CoA: 2, 3
- Thiamine metabolism: 2, 2
- anandamide lipoxygenation: 2, 3
- superpathway of testosterone and androsterone degradation: 2, 8
- neurosporaxanthin biosynthesis: 2, 5
- canavanine biosynthesis: 2, 2
- Streptomycin biosynthesis: 2, 6
- fatty acid salvage: 2, 17
- CYP Metabolism: 2, 4
- Methionine Metabolism: 2, 4
- Tetrahydrobiopterin: 2, 2
- Intracellular demand: 2, 0
- Anaplerotic Reactions: 2, 2
- (aminomethyl)phosphonate degradation: 2, 3
- Vitamin D: 2, 0
- D-galactose degradation I (Leloir pathway): 1, 1
- protein N-glycosylation (Haloferax volcanii): 1, 3
- di-homo-gamma-linolenate metabolites biosynthesis: 1, 1
- cholesterol degradation to androstenedione II (cholesterol dehydrogenase): 1, 1
- ethylmalonyl-CoA pathway: 1, 1
- Flavonoid biosynthesis: 1, 1
- 4-nitrotoluene degradation II: 1, 1
- 4-chloronitrobenzene degradation: 1, 1
- oleate beta-oxidation (reductase-dependent, yeast): 1, 1
- 4-oxopentanoate degradation: 1, 1
- oleate beta-oxidation (isomerase-dependent, yeast): 1, 2
- Monoterpenoid biosynthesis: 1, 2
- perillyl aldehyde biosynthesis: 1, 2
- icosapentaenoate metabolites biosynthesis: 1, 1
- erythro-tetrahydrobiopterin biosynthesis I: 1, 1
- Spodoptera littoralis pheromone biosynthesis: 1, 0
- detoxification of reactive carbonyls in chloroplasts: 1, 4
- Benzoate degradation: 1, 1
- NADH repair: 1, 1
- L-valine degradation I: 1, 1
- NADPH repair (eukaryotes): 1, 1
- traumatin and (Z)-3-hexen-1-yl acetate biosynthesis: 1, 4
- L-tryptophan degradation X (mammalian, via tryptamine): 1, 1
- 3-hydroxyquinaldate biosynthesis: 1, 1
- superpathway of phospholipid biosynthesis II (plants): 1, 1
- 1,5-anhydrofructose degradation: 1, 2
- 3-phosphoinositide biosynthesis: 1, 2
- L-lysine degradation II (L-pipecolate pathway): 1, 2
- apicidin biosynthesis: 1, 1
- sorgoleone biosynthesis: 1, 2
- oxygenic photosynthesis: 1, 0
- iron reduction and absorption: 1, 2
- Fe(II) oxidation: 1, 10
- nitrate reduction X (dissimilatory, periplasmic): 1, 10
- matairesinol biosynthesis: 1, 1
- pyrimidine deoxyribonucleosides salvage: 1, 1
- pentachlorophenol degradation: 1, 7
- 2-O-alpha-mannosyl-D-glycerate degradation: 1, 2
- 1,4-dichlorobenzene degradation: 1, 1
- alginate degradation: 1, 2
- L-isoleucine degradation II: 1, 2
- lactose degradation II: 1, 1
- ubiquinol-7 biosynthesis (eukaryotic): 1, 1
- ubiquinol-9 biosynthesis (eukaryotic): 1, 1
- ubiquinol-8 biosynthesis (eukaryotic): 1, 1
- ubiquinol-9 biosynthesis (prokaryotic): 1, 1
- thymine degradation: 1, 1
- S-(6-hydroxy-4-methylhexan-4-yl)-L-cysteinylglycine biosynthesis: 1, 0
- 1,3-dimethylbenzene degradation to 3-methylbenzoate: 1, 8
- L-leucine degradation III: 1, 4
- Ethylbenzene degradation: 1, 1
- 4-hydroxybenzoate biosynthesis III (plants): 1, 1
- cholesterol biosynthesis (algae, late side-chain reductase): 1, 1
- homocarnosine biosynthesis: 1, 1
- heparin degradation: 1, 1
- vanillin biosynthesis I: 1, 2
- 4-ethylphenol degradation (anaerobic): 1, 3
- 1,4-dimethylbenzene degradation to 4-methylbenzoate: 1, 8
- salinosporamide A biosynthesis: 1, 1
- fluoroacetate and fluorothreonine biosynthesis: 1, 1
- 5'-deoxyadenosine degradation I: 1, 1
- backdoor pathway of androgen biosynthesis: 1, 3
- 4,5-dichlorocatechol degradation: 1, 1
- melatonin degradation II: 1, 2
- drosopterin and aurodrosopterin biosynthesis: 1, 1
- oxidized GTP and dGTP detoxification: 1, 2
- sorbitol biosynthesis II: 1, 2
- chitin degradation II (Vibrio): 1, 3
- N-acetyl-D-galactosamine degradation: 1, 1
- L-asparagine degradation III (mammalian): 1, 1
- formaldehyde oxidation II (glutathione-dependent): 1, 1
- protein S-nitrosylation and denitrosylation: 1, 1
- complex N-linked glycan biosynthesis (plants): 1, 1
- glycogen biosynthesis III (from alpha-maltose 1-phosphate): 1, 1
- glycogen biosynthesis I (from ADP-D-Glucose): 1, 1
- ceramide degradation by alpha-oxidation: 1, 1
- phosphatidate metabolism, as a signaling molecule: 1, 2
- palmitoleate biosynthesis III (cyanobacteria): 1, 2
- fatty acid beta-oxidation (peroxisome, yeast): 1, 1
- acyl-CoA hydrolysis: 1, 4
- fatty acid beta-oxidation II (peroxisome): 1, 3
- protein O-mannosylation II (mammals, core M1 and core M2): 1, 1
- tRNA splicing II: 1, 6
- tetrahydropteridine recycling: 1, 1
- ceramide degradation: 1, 1
- dolichol and dolichyl phosphate biosynthesis: 1, 2
- protein O-mannosylation I (yeast): 1, 2
- methyl ketone biosynthesis (engineered): 1, 7
- fatty acid alpha-oxidation I: 1, 8
- starch degradation II: 1, 1
- glycerophosphodiester degradation: 1, 7
- queuosine biosynthesis: 1, 1
- queuosine biosynthesis II (queuine salvage): 1, 2
- Glycosphingolipid biosynthesis - lacto and neolacto series: 1, 3
- lipoprotein posttranslational modification: 1, 1
- long-chain fatty acid activation: 1, 18
- wax esters biosynthesis I: 1, 2
- bacterial bioluminescence: 1, 4
- starch degradation V: 1, 1
- superpathway of photosynthetic hydrogen production: 1, 2
- glutathione-glutaredoxin redox reactions: 1, 4
- gamma-glutamyl cycle: 1, 8
- L-cysteine degradation III: 1, 1
- C20 prostanoid biosynthesis: 1, 2
- hemoglobin degradation: 1, 1
- Drug metabolism - other enzymes: 1, 1
- superpathway of histidine, purine, and pyrimidine biosynthesis: 1, 1
- glycerol-3-phosphate to cytochrome bo oxidase electron transfer: 1, 2
- sphingolipid recycling and degradation (yeast): 1, 2
- 3-hydroxypropanoate cycle: 1, 2
- Glycosaminoglycan biosynthesis - chondroitin sulfate / dermatan sulfate: 1, 1
- reductive acetyl coenzyme A pathway I (homoacetogenic bacteria): 1, 2
- Linoleic acid metabolism: 1, 1
- glycine biosynthesis II: 1, 3
- superpathway of NAD biosynthesis in eukaryotes: 1, 1
- lipoate biosynthesis and incorporation II: 1, 1
- glutamate removal from folates: 1, 4
- protein citrullination: 1, 5
- thiazole component of thiamine diphosphate biosynthesis I: 1, 1
- Styrene degradation: 1, 1
- 2-methyladeninyl adenosylcobamide biosynthesis from adenosylcobinamide-GDP: 1, 6
- 4-methylphenyl adenosylcobamide biosynthesis from adenosylcobinamide-GDP: 1, 6
- 5-hydroxybenzimidazolyl adenosylcobamide biosynthesis from adenosylcobinamide-GDP: 1, 6
- 5-methoxy-6-methylbenzimidazolyl adenosylcobamide biosynthesis from adenosylcobinamide-GDP: 1, 6
- 5-methoxybenzimidazolyl adenosylcobamide biosynthesis from adenosylcobinamide-GDP: 1, 6
- 5-methylbenzimidazolyl adenosylcobamide biosynthesis from adenosylcobinamide-GDP: 1, 6
- adeninyl adenosylcobamide biosynthesis from adenosylcobinamide-GDP: 1, 6
- benzimidazolyl adenosylcobamide biosynthesis from adenosylcobinamide-GDP: 1, 6
- phenyl adenosylcobamide biosynthesis from adenosylcobinamide-GDP: 1, 6
- cardenolide biosynthesis: 1, 1
- allopregnanolone biosynthesis: 1, 4
- Atrazine degradation: 1, 1
- the visual cycle I (vertebrates): 1, 3
- mucin core 3 and core 4 O-glycosylation: 1, 1
- Zeatin biosynthesis: 1, 1
- TCA cycle IV (2-oxoglutarate decarboxylase): 1, 2
- glycerol degradation I: 1, 1
- glutathione-mediated detoxification II: 1, 2
- L-cysteine biosynthesis II (tRNA-dependent): 1, 3
- lipoate biosynthesis and incorporation III (Bacillus): 1, 3
- L-leucine degradation I: 1, 1
- L-isoleucine degradation I: 1, 1
- thiazole biosynthesis II (aerobic bacteria): 1, 1
- thiazole biosynthesis I (facultative anaerobic bacteria): 1, 1
- baicalein degradation (hydrogen peroxide detoxification): 1, 1
- salicortin biosynthesis: 1, 4
- betanidin degradation: 1, 1
- bupropion degradation: 1, 6
- pyruvate fermentation to butanoate: 1, 2
- Tropane, piperidine and pyridine alkaloid biosynthesis: 1, 6
- superpathway of mycolate biosynthesis: 1, 1
- chlorpyrifos degradation: 1, 4
- glycocholate metabolism (bacteria): 1, 2
- bile acids degradation: 1, 2
- gala-series glycosphingolipids biosynthesis: 1, 2
- adenosylcobalamin biosynthesis II (aerobic): 1, 1
- D-myo-inositol (1,4,5,6)-tetrakisphosphate biosynthesis: 1, 1
- D-myo-inositol (3,4,5,6)-tetrakisphosphate biosynthesis: 1, 1
- gluconeogenesis III: 1, 3
- arachidonate biosynthesis III (6-desaturase, mammals): 1, 1
- phospholipid remodeling (phosphatidate, yeast): 1, 5
- trans-4-hydroxy-L-proline degradation I: 1, 1
- ethanol degradation III: 1, 2
- ethanol degradation IV: 1, 1
- two-component alkanesulfonate monooxygenase: 1, 1
- Butirosin and neomycin biosynthesis: 1, 1
- xyloglucan biosynthesis: 1, 2
- menaquinol-4 biosynthesis II: 1, 1
- glutaryl-CoA degradation: 1, 1
- cannabinoid biosynthesis: 1, 16
- Fatty Acid Degradation: 1, 1
- hypoglycin biosynthesis: 1, 6
- indole glucosinolate activation (intact plant cell): 1, 7
- tRNA charging: 1, 2
- L-valine degradation II: 1, 2
- Biosynthesis of siderophore group nonribosomal peptides: 1, 2
- Lysine biosynthesis: 1, 1
- nocardicin A biosynthesis: 1, 5
- muropeptide degradation: 1, 2
- L-alanine biosynthesis III: 1, 1
- thio-molybdenum cofactor biosynthesis: 1, 1
- L-dopa degradation: 1, 3
- S-methyl-5-thio-alpha-D-ribose 1-phosphate degradation I: 1, 1
- proline to cytochrome bo oxidase electron transfer: 1, 0
- glycine betaine degradation I: 1, 2
- superpathway of branched chain amino acid biosynthesis: 1, 1
- serotonin and melatonin biosynthesis: 1, 2
- K-252 biosynthesis: 1, 1
- lactose degradation III: 1, 5
- leukotriene biosynthesis: 1, 6
- gamma-linolenate biosynthesis II (animals): 1, 19
- linoleate biosynthesis I (plants): 1, 4
- L-methionine degradation III: 1, 2
- methyl indole-3-acetate interconversion: 1, 5
- methyl parathion degradation: 1, 4
- acrylate degradation: 1, 1
- L-ornithine biosynthesis II: 1, 2
- saponin biosynthesis II: 1, 10
- dimorphecolate biosynthesis: 1, 4
- 3,5-dimethoxytoluene biosynthesis: 1, 3
- spermine and spermidine degradation II: 1, 1
- L-arginine degradation VIII (arginine oxidase pathway): 1, 1
- L-phenylalanine degradation IV (mammalian, via side chain): 1, 2
- 7-dehydroporiferasterol biosynthesis: 1, 1
- (S)-propane-1,2-diol degradation: 1, 6
- phycoerythrobilin biosynthesis I: 1, 1
- echinomycin and triostin A biosynthesis: 1, 1
- L-methionine salvage from L-homocysteine: 1, 1
- glycine betaine degradation II (mammalian): 1, 1
- sucrose biosynthesis II: 1, 1
- superpathway of phenylethylamine degradation: 1, 2
- superpathway of trimethylamine degradation: 1, 1
- Membrane Lipid Metabolism: 1, 2
- Murein Recycling: 1, 1
- Aminosugars metabolism: 1, 1
- Riboflavin metabolism: 1, 1
- IMP Biosynthesis: 1, 1
- EICOSANOID METABOLISM: 1, 1
- Pyrimidine Biosynthesis: 1, 1
- Keratan sulfate degradation: 1, 1
- Proline Metabolism: 1, 0
- Glyoxylate Metabolism: 1, 1
- Methionine and cysteine metabolism: 1, 6
- Tyr, Phe, Trp Biosynthesis: 1, 1
- Transport, Glycosomal: 1, 0
- CoA Biosynthesis: 1, 1
- Purine synthesis: 1, 1
- COA SYNTHESIS: 1, 1

Biomass reaction Human Metapneumovirus Biomass Objective Function: 0.217186 ATP + 0.000217508 UTP + 0.215316 GTP + 0.000147499 CTP + 0.00902703 L-alanine + 0.0038406 L-Arginine + 0.0044499 L-asparagine + 0.00432267 L-Aspartate + 0.00121349 L-cysteine + 0.0044921 L-glutamine + 0.00621196 glycine + 0.00159966 L-histidine + 0.0072963 L-isoleucine + 0.0107725 L-leucine + 0.00790241 L-Lysine + 0.00268976 L-methionine + 0.00300113 L-phenylalanine + 0.00407268 L-proline + 0.010011 L-serine + 0.00762237 L-threonine + 0.000687945 L-tryptophan + 0.0038342 L-tyrosine + 0.00733594 L-valine + 0.432014 H2O + 0.0111244 Phosphatidylcholine (homo sapiens) + 0.00618025 phosphatidylethanolamine (homo sapiens) + 0.001236 phosphatidylserine (homo sapiens) + 0.00370812 sphingomyelin (homo sapiens) + 0.00247206 Choline + 0.000473122 UDP-N-acetyl-D-glucosamine + 0.000354841 GDP-alpha-D-mannose + 0.000704056 UDPgalactose => 0.000853537 Diphosphate + 0.21686 ADP + 0.215153 AMP + 0.215154 GDP + 0.432014 Phosphate + 0.432014 H+